reduced_model_S5 (LewisLabUCSD/iCHO3K): TYROSINE METABOLISM
Organism: an organism or community that the file does not name
37 reactions and 43 genes.

1. 3,4-Dihydroxyphenylethyleneglycol:NAD+ oxidoreductase, EC 1.1.1.1
   H+ + NADH + 3,4-dihydroxymandelaldehyde <-> NAD+ + 3,4-dihydroxyphenylethyleneglycol  (cytosol)
   Genes: LOC100760081 or LOC100767633 or Adh5 or LOC100759594 or LOC100767061 or Adh7

2. 3,4-Dihydroxymandelaldehyde:NADP+ oxidoreductase, EC 1.2.1.5
   h2o + NADP+ + 3,4-dihydroxymandelaldehyde <-> 2 H+ + NADPH + 3,4-dihydroxymandelate  (cytosol)
   Genes: Aldh3b2 or LOC100755596 or LOC100756470 or LOC100757371

3. 3-Hydroxy-L-tyrosine carboxy-lyase, EC 4.1.1.28
   H+ + 3,4-dihydroxy-l-phenylalanine; L-Dopa -> co2 + dopaminium(1+)  (cytosol)
   Genes: Ddc

4. 4-(2-Aminoethyl)-1,2-benzenediol:oxygen oxidoreductase(deaminating)(flavin-containing), EC 1.4.3.21, 1.4.3.4, 1.4.9.2
   h2o + o2 + dopaminium(1+) -> ammonium + hydrogen peroxide + 3,4-dihydroxyphenylacetaldehyde  (cytosol)
   Genes: Aoc3 or LOC100771382 or Aoc2 or Maob or LOC100760815

5. 3,4-Dihydroxyphenylacetaldehyde:NAD+ oxidoreductase
   h2o + NAD+ + 3,4-dihydroxyphenylacetaldehyde -> 2 H+ + NADH + 3-4-dihydroxyphenylacetate  (cytosol)
   Genes: Aldh1a3 or Aldh3b2 or LOC100756470 or LOC100757371 or LOC100755596

6. 3,4-Dihydroxyphenylacetate:amet O-methyltransferase, EC 2.1.1.6
   s-adenosyl-l-methionine + 3-4-dihydroxyphenylacetate -> H+ + s-adenosyl-l-homocysteine + homovanillate  (cytosol)
   Genes: Comt

7. 3-Methoxy-4-hydroxyphenylacetaldehyde:NAD+ oxidoreductase, EC 1.2.1.5
   h2o + NAD+ + 3-methoxy-4-hydroxyphenylacetaldehyde <-> 2 H+ + NADH + homovanillate  (cytosol)
   Genes: Aldh1a3 or Aldh3b2 or LOC100756470 or LOC100757371 or LOC100755596

8. dopamine beta-monooxygenase, EC 1.14.17.1
   H+ + o2 + dopaminium(1+) + l-ascorbate -> h2o + norepinephrine + dehydroascorbate  (cytosol)
   Genes: Moxd1 or Dbh

9. noradrenaline N-methyltransferase, EC 2.1.1.28
   s-adenosyl-l-methionine + norepinephrine -> H+ + s-adenosyl-l-homocysteine + adrenaline  (cytosol)
   Genes: Pnmt

10. S-Adenosyl-L-methionine:catechol O-methyltransferase, EC 2.1.1.6
   s-adenosyl-l-methionine + adrenaline -> H+ + s-adenosyl-l-homocysteine + metanephrine  (cytosol)
   Genes: Comtd1

11. S-Adenosyl-L-methionine:catechol O-methyltransferase, EC 2.1.1.6
   s-adenosyl-l-methionine + norepinephrine -> H+ + s-adenosyl-l-homocysteine + l-normetanephrine  (cytosol)
   Genes: Comt or Comtd1

12. monoamine oxidase (L-Normetanephrine), EC 1.4.3.4
   h2o + o2 + l-normetanephrine -> ammonium + hydrogen peroxide + 3-methoxy-4-hydroxyphenylglycolaldehyde  (cytosol)
   Genes: LOC100760815 or Maob

13. 3-Methoxy-4-hydroxyphenylglycolaldehyde:NAD+ oxidoreductase, EC 1.2.1.5
   h2o + NAD+ + 3-methoxy-4-hydroxyphenylglycolaldehyde -> 2 H+ + NADH + 3-methoxy-4-hydroxymandelate  (cytosol)
   Genes: Aldh1a3 or Aldh3b2 or LOC100756470 or LOC100757371 or LOC100755596

14. Dopamine:amet O-methyltransferase, EC 2.1.1.6
   s-adenosyl-l-methionine + dopaminium(1+) -> H+ + s-adenosyl-l-homocysteine + 3-methoxytyramine  (cytosol)
   Genes: Comt

15. 3-Methoxytyramine:oxygen oxidoreductase (deaminating), EC 1.4.3.4
   h2o + o2 + 3-methoxytyramine -> ammonium + hydrogen peroxide + 3-methoxy-4-hydroxyphenylacetaldehyde  (cytosol)
   Genes: LOC100760815 or Maob

16. RE3095
   hydrogen peroxide + dopaminium(1+) <-> 2 h2o + dopamine o-quinone  (cytosol)
   Genes: Tpo or Prdx6

17. RE2296
   reduced glutathione + dopamine o-quinone <-> 5-s-glutathionyl-dopamine  (cytosol)
   Genes: LOC100750644

18. Dopamine 4-O-Glucuronidation
   udp-d-glucuronate + dopaminium(1+) -> H+ + udp c9h11n2o12p2 + dopamine-4-o-glucuronide  (cytosol)
   Genes: (Chpf and Chsy1) or Chsy3 or Csgalnact2 or Csgalnact1

19. Dopamine 3-O-Glucuronidation
   udp-d-glucuronate + dopaminium(1+) -> H+ + udp c9h11n2o12p2 + dopamine-3-o-glucuronide  (cytosol)
   Genes: (Chsy1 and Chpf) or (Chsy3 and Chpf) or Csgalnact1 or Csgalnact2

20. Gamma-Glutamyltransferase
   h2o + 5-s-glutathionyl-l-dopa <-> l-glutamate(1-) + 5-s-cysteinylglycine dopa  (extracellular space)
   Genes: Ggt5

21. Hydrogen peroxide synthesis (NADPH dependent), EC 1.6.3.1
   H+ + o2 + NADPH -> hydrogen peroxide + NADP+  (cytosol)
   Genes: Duox2 or Duox1

22. Methylamine oxidase, EC 1.4.3.21, 1.4.3.6
   h2o + o2 + methylamine -> ammonium + hydrogen peroxide + formaldehyde  (cytosol)
   Genes: Aoc3 or LOC100763954 or Aoc2 or LOC100771382

23. formaldehyde dehydrogenase, EC 1.1.1.284, 1.2.1.1
   NAD+ + reduced glutathione + formaldehyde <-> H+ + NADH + s-formylglutathione  (cytosol)
   Genes: Adh5

24. S-Formylglutathione hydralase
   h2o + s-formylglutathione -> H+ + reduced glutathione + formate  (cytosol)
   Genes: Esd

25. RE1916
   reduced glutathione + l-dopaquinone <-> 5-s-glutathionyl-l-dopa  (cytosol)
   Genes: LOC100750644

26. 5, 6-Dihydroxyindole:Oxygen Oxidoreductase
   o2 + 2 5,6-Dihydroxyindole -> 2 h2o + 2 indole-5,6-quinone  (cytosol)
   Genes: LOC100752294

27. tyrosine transaminase, EC 2.6.1.1, 2.6.1.5, 2.6.1.57
   2-oxoglutarate + l-tyrosine <-> l-glutamate(1-) + 3-(4-hydroxyphenyl)pyruvate  (cytosol)
   Genes: Got1 or Tat

28. 4-Hydroxyphenylpyruvate:oxygen oxidoreductase, EC 1.13.11.27
   o2 + 3-(4-hydroxyphenyl)pyruvate -> co2 + homogentisate c8h7o4  (cytosol)
   Genes: Hpd

29. Homogentisate:oxygen 1,2-oxidoreductase (decyclizing), EC 1.13.11.5
   o2 + homogentisate c8h7o4 -> H+ + 4 maleylacetoacetate c8h6o6  (cytosol)
   Genes: Hgd

30. Maleylacetoacetate Isomerase, EC 5.2.1.2
   4 maleylacetoacetate c8h6o6 -> 4 fumarylacetoacetate c8h6o6  (cytosol)
   Genes: Gstz1

31. fumarylacetoacetase, EC 3.7.1.2
   h2o + 4 fumarylacetoacetate c8h6o6 -> fumarate + H+ + acetoacetate  (cytosol)
   Genes: Fah

32. tyrosine transaminase, mitochondrial
   2-oxoglutarate + l-tyrosine <-> l-glutamate(1-) + 3-(4-hydroxyphenyl)pyruvate  (mitochondrion)
   Genes: Tat or Got2

33. Iodide:hydrogen-peroxide oxidoreductase 2, EC 1.11.1.8
   3-iodo-l-tyrosine + iodine c -> H+ + iodide + 3,5-diiodo-l-tyrosine  (cytosol)
   Genes: Tpo

34. Iodide:hydrogen-peroxide oxidoreductase 3, EC 1.11.1.8
   hydrogen peroxide + 3-iodo-l-tyrosine + 3,5-diiodo-l-tyrosine -> 2 h2o + 2-aminoacrylate + triiodothyronine  (cytosol)
   Genes: Tpo

35. Iodide:hydrogen-peroxide oxidoreductase 4, EC 1.11.1.8
   hydrogen peroxide + 2 3,5-diiodo-l-tyrosine -> 2 h2o + 2-aminoacrylate + l-thyroxine  (cytosol)
   Genes: Tpo

36. thyroid peroxidase, EC 1.11.1.8
   2 H+ + hydrogen peroxide + 2 iodide -> 2 h2o + iodine c  (cytosol)
   Genes: Tpo

37. Iodide:hydrogen-peroxide oxidoreductase, EC 1.11.1.8
   l-tyrosine + iodine c -> H+ + iodide + 3-iodo-l-tyrosine  (cytosol)
   Genes: Tpo